AGORA2 Lactobacillus iners LEAF 2062A h1: genome-scale metabolic model of Lactobacillus iners LEAF 2062A h1 (version 2.01)
AGORA2 reconstructs the metabolism of human-associated microbes: drafts from KBase/ModelSEED refined with the DEMETER pipeline (Heinken et al. 2023, PMID 36658342).

The model has 942 reactions, 988 metabolites and 552 genes. Metabolites by compartment: cytoplasm 855, extracellular 133.
Reactions are grouped by the subsystem they have in other AGORA2 strains.

Subsystems (reactions, genes):
- Exchange/demand reaction: 144, 121
- Transport, extracellular: 119, 76
- Glycerophospholipid metabolism: 111, 31
- Cell wall biosynthesis: 58, 32
- Nucleotide interconversion: 54, 41
- Fatty acid synthesis: 49, 0
- Folate metabolism: 21, 20
- Glycolysis/gluconeogenesis: 20, 30
- O-glycan degradation: 19, 1
- Peptide metabolism: 18, 2
- Xenobiotics metabolism: 15, 12
- Starch and sucrose metabolism: 14, 12
- Pentose phosphate pathway: 14, 21
- Fructose and mannose metabolism: 13, 16
- Aminosugar metabolism: 12, 13
- Ubiquinone and other terpenoid-quinone biosynthesis: 12, 0
- Flavonoid, isoflavonoid, and polyphenol metabolism: 12, 10
- Miscellaneous: 11, 11
- Pyrimidine synthesis: 11, 17
- Galactose metabolism: 10, 11
- NAD metabolism: 10, 10
- Fatty acid oxidation: 9, 5
- Pyruvate metabolism: 9, 16
- CoA synthesis: 8, 6
- Respiration: 8, 10
- Vitamin B12 metabolism: 7, 1
- Alanine and aspartate metabolism: 7, 6
- Pentose and glucuronate interconversions: 7, 10
- Pyrimidine catabolism: 7, 8
- Vitamin B2 metabolism: 6, 10
- Squalene and cholesterol synthesis: 6, 11
- Propanoate metabolism: 5, 12
- Arginine and proline metabolism: 5, 5
- Methionine and cysteine metabolism: 5, 10
- Valine, leucine, and isoleucine metabolism: 5, 2
- Thiamine metabolism: 5, 11
- Purine catabolism: 4, 9
- Nucleotide salvage pathway: 4, 7
- Citric acid cycle: 4, 2
- Glutamate metabolism: 4, 4
- Terpenoid backbone biosynthesis: 4, 1
- Vitamin A metabolism: 4, 4
- Vitamin B6 metabolism: 4, 2
- Tyrosine metabolism: 3, 3
- Purine synthesis: 3, 3
- Nucleotide sugar metabolism: 3, 6
- Plant polysaccharide degradation: 3, 4
- Bile acid metabolism: 3, 3
- Phenylalanine metabolism: 3, 2
- Cholesterol metabolism: 3, 2
- Sulfur metabolism: 3, 8
- Zeatin biosynthesis: 2, 2
- Glutathione metabolism: 2, 3
- N-glycan degradation: 2, 1
- Biotin metabolism: 2, 1
- Atrazine degradation: 2, 2
- C5-branched dibasic acid metabolism: 2, 3
- Beta-alanine metabolism: 2, 3
- Glycine, serine, alanine, and threonine metabolism: 2, 1
- Glyoxylate and dicarboxylate metabolism: 2, 3
- Histone phosphorylation: 2, 6
- Unassigned: 2, 4
- Others: 2, 4
- Aminobenzoate degradation: 1, 1
- Tryptophan metabolism: 1, 2
- Heme synthesis: 1, 1
- Drug metabolism: 1, 1
- Urea cycle: 1, 0
- tRNA Charging: 1, 1
- Tetrahydrobiopterin metabolism: 1, 1
- Sphingolipid metabolism: 1, 1
- Inositol phosphate metabolism: 1, 1
- Biosynthesis of siderophore group nonribosomal peptides: 1, 1
- Lipopolysaccharide biosynthesis: 1, 2
- Ascorbate and aldarate metabolism: 1, 1
- Histidine metabolism: 1, 1
- Cyanoamino acid metabolism: 1, 2
- Oxidative phosphorylation: 1, 2
- Selenoamino acid metabolism: 1, 1
- ROS detoxification: 1, 1
- CoA catabolism: 1, 1
- Bile acid synthesis: 1, 1
- Reactions with no subsystem: 1, 0